One subsystem of Lactobacillus taiwanensis strain 107q (Tjmoutinho/Lactobacillus), a genome-scale metabolic model of Lactobacillus taiwanensis: 4 reactions and 3 genes.
The model file names no subsystems; reactions are grouped by the subsystem or pathway that their identifiers have in BiGG, VMH, KEGG or MetaCyc, so a group may be only a fragment of its pathway.

1. rxn04779, EC 3.5.4.-
   H2O + H+ + Cyromazine ⇌ NH3 + N-Cyclopropylammeline  (cytosol)
   Genes: 508451_._22_._peg_._1354

2. rxn04780, EC 3.5.4.-
   H2O + H+ + N-Cyclopropylammeline ⇌ NH3 + N-Cyclopropylammelide  (cytosol)
   Genes: 508451_._22_._peg_._1354

3. rxn04781, EC 3.5.4.-
   H2O + H+ + N-Cyclopropylammelide ⇌ Cyanuric acid + Cyclopropylamine  (cytosol)
   Genes: 508451_._22_._peg_._1354

4. biuret amidohydrolase, EC 3.5.1.84
   H2O + Biuret ⇌ NH3 + Allophanate  (cytosol)
   Genes: 508451_._22_._peg_._1610 or 508451_._22_._peg_._553

Subsystem: Atrazine degradation